SRR9220463.asm1 (Gibbons-Lab/2021_microbiome_course_data): Selenoamino acid metabolism
Organism: an organism or community that the file does not name
4 reactions and 6 genes.
The model file names no subsystems; reactions are grouped by the subsystem or pathway that their identifiers have in BiGG, VMH, KEGG or MetaCyc, so a group may be only a fragment of its pathway.

- ATP + H+ + Selenate -> Adenylylselenate + Diphosphate in the cytosol. Selenate adenylyltransferase (EC 2.7.7.4), encoded by k141_254_249 or (k141_254_247 and k141_254_248). MetaNetX MNXR104310.
- Adenylylselenate + ATP -> 3'-Phosphoadenylylselenate + ADP + H+ in the cytosol. Adenylyl-selenate kinase (EC 2.7.1.25), encoded by k141_254_249 or (k141_254_247 and k141_254_248). MetaNetX MNXR95491.
- O-Acetyl-L-serine + Selenide -> Acetate + Selenocysteine in the cytosol. O3-Acetyl-L-serine acetate-lyase (adding hydrogen sulfide), cytosol (EC 2.5.1.47), encoded by k141_186_79 or k141_186_85. KEGG R03601; MetaNetX MNXR95414.
- NADPH + Selenocysteine -> L-Alanine + NADP+ + Selenide in the cytosol. Selenocysteine lyase (nadph), encoded by k141_258_69. MetaNetX MNXR104313.

Genes: k141_186_79, k141_186_85, k141_254_249, k141_254_247, k141_254_248, k141_258_69